A KEGG organism pathway
Organism: Legionella pneumophila subsp. pneumophila Thunder Bay (Prokaryotes > Bacteria > other Gammaproteobacteria > Legionella)
The steps and any description are KEGG's general ones. This genome's genes are matched to them by orthology.

[Reaction sequence 1]
1) Acetyl-CoA + Oxaloacetate <=> Citrate. Citrate + CoA <=> Acetyl-CoA + H2O + Oxaloacetate (R00351, EC 2.3.3.1). Catalysed by citrate synthase: gltA (LP6_1396).
2) Citrate <=> Isocitrate. Citrate <=> cis-Aconitate + H2O (R01325, EC 4.2.1.3). Catalysed by aconitate hydratase: acnA (LP6_1669). Then: Isocitrate <=> cis-Aconitate + H2O (R01900, EC 4.2.1.3). Catalysed by aconitate hydratase: acnA. Alternatively: Citrate <=> Isocitrate (R01324, EC 4.2.1.3). Catalysed by aconitate hydratase: acnA.
3) Isocitrate => 2-Oxoglutarate. Isocitrate + NADP+ <=> Oxalosuccinate + NADPH + H+ (R01899, EC 1.1.1.42). Catalysed by isocitrate dehydrogenase: icd (LP6_0800). Then: Oxalosuccinate <=> 2-Oxoglutarate + CO2 (R00268, EC 1.1.1.42). Catalysed by isocitrate dehydrogenase: icd. Alternatively: Isocitrate + NADP+ <=> 2-Oxoglutarate + CO2 + NADPH + H+ (R00267, EC 1.1.1.42). Catalysed by isocitrate dehydrogenase: icd.
4) 2-Oxoglutarate + Enzyme N6-(lipoyl)lysine => [Dihydrolipoyllysine-residue succinyltransferase] S-succinyldihydrolipoyllysine. 2-Oxoglutarate + Thiamin diphosphate <=> 3-Carboxy-1-hydroxypropyl-ThPP + CO2 (R00621, EC 1.2.4.2). Catalysed by 2-oxoglutarate dehydrogenase E1 component: sucA (LP6_0525). Then: 3-Carboxy-1-hydroxypropyl-ThPP + Enzyme N6-(lipoyl)lysine <=> [Dihydrolipoyllysine-residue succinyltransferase] S-succinyldihydrolipoyllysine + Thiamin diphosphate (R03316, EC 1.2.4.2). Catalysed by 2-oxoglutarate dehydrogenase E1 component: sucA. Alternatively: 2-Oxoglutarate + Enzyme N6-(lipoyl)lysine <=> [Dihydrolipoyllysine-residue succinyltransferase] S-succinyldihydrolipoyllysine + CO2 (R01700, EC 1.2.4.2). Catalysed by 2-oxoglutarate dehydrogenase E1 component: sucA.
5) [Dihydrolipoyllysine-residue succinyltransferase] S-succinyldihydrolipoyllysine <=> Succinyl-CoA + Enzyme N6-(dihydrolipoyl)lysine. Succinyl-CoA + Enzyme N6-(dihydrolipoyl)lysine <=> CoA + [Dihydrolipoyllysine-residue succinyltransferase] S-succinyldihydrolipoyllysine (R02570, EC 2.3.1.61). Catalysed by 2-oxoglutarate dehydrogenase E2 component (dihydrolipoamide succinyltransferase): sucB (LP6_0526).
6) Enzyme N6-(dihydrolipoyl)lysine <=> Enzyme N6-(lipoyl)lysine. Enzyme N6-(dihydrolipoyl)lysine + NAD+ <=> Enzyme N6-(lipoyl)lysine + NADH + H+ (R07618, EC 1.8.1.4). Catalysed by dihydrolipoyl dehydrogenase: lpdA (LP6_1481).
Alternative to steps 4-5: 2-Oxoglutarate <=> Succinyl-CoA. 2 Reduced ferredoxin + Succinyl-CoA + CO2 + 2 H+ <=> 2 Oxidized ferredoxin + 2-Oxoglutarate + CoA (R01197, EC 1.2.7.11, 1.2.7.3). Catalysed by 2-oxoglutarate/2-oxoacid ferredoxin oxidoreductase subunit alpha: LP6_0935; 2-oxoglutarate/2-oxoacid ferredoxin oxidoreductase subunit beta: korB (LP6_0936).
7) Succinyl-CoA <=> Succinate. ATP + Succinate + CoA <=> ADP + Orthophosphate + Succinyl-CoA (R00405, EC 6.2.1.5). Catalysed by succinyl-CoA synthetase alpha subunit: sucD (LP6_0528); succinyl-CoA synthetase beta subunit: sucC (LP6_0527).
8) Succinate <=> Fumarate. Quinone + Succinate <=> Hydroquinone + Fumarate (R02164, EC 1.3.5.1). Catalysed by succinate dehydrogenase flavoprotein subunit: sdhA1 (LP6_0523); succinate dehydrogenase iron-sulfur subunit: sdhB1 (LP6_0524); succinate dehydrogenase cytochrome b subunit: sdhC (LP6_0521); succinate dehydrogenase membrane anchor subunit: sdhD (LP6_0522).
9) Fumarate <=> (S)-Malate. (S)-Malate <=> Fumarate + H2O (R01082, EC 4.2.1.2). Catalysed by fumarate hydratase, class II: fumC (LP6_2972).
10) (S)-Malate <=> Oxaloacetate. (S)-Malate + NAD+ <=> Oxaloacetate + NADH + H+ (R00342, EC 1.1.1.37). Catalysed by malate dehydrogenase: mdh (LP6_2381).

[Reaction sequence 2]
1) Pyruvate + Thiamin diphosphate => 2-(alpha-Hydroxyethyl)thiamine diphosphate. Pyruvate + Thiamin diphosphate <=> 2-(alpha-Hydroxyethyl)thiamine diphosphate + CO2 (R00014, EC 1.2.4.1). Catalysed by pyruvate dehydrogenase E1 component: aceE (LP6_1483).
2) 2-(alpha-Hydroxyethyl)thiamine diphosphate + Enzyme N6-(lipoyl)lysine <=> [Dihydrolipoyllysine-residue acetyltransferase] S-acetyldihydrolipoyllysine + Thiamin diphosphate (R03270, EC 1.2.4.1). Catalysed by pyruvate dehydrogenase E1 component: aceE.
3) [Dihydrolipoyllysine-residue acetyltransferase] S-acetyldihydrolipoyllysine <=> Acetyl-CoA + Enzyme N6-(dihydrolipoyl)lysine. Acetyl-CoA + Enzyme N6-(dihydrolipoyl)lysine <=> CoA + [Dihydrolipoyllysine-residue acetyltransferase] S-acetyldihydrolipoyllysine (R02569, EC 2.3.1.12). Catalysed by pyruvate dehydrogenase E2 component (dihydrolipoyllysine-residue acetyltransferase): aceF (LP6_1482).
Alternative to steps 1-3: Pyruvate => Acetyl-CoA. Pyruvate + CoA + NAD+ <=> Acetyl-CoA + CO2 + NADH + H+ (R00209, EC 1.2.1.104). Catalysed by pyruvate dehydrogenase E1 component: aceE; dihydrolipoyl dehydrogenase: lpdA; pyruvate dehydrogenase E2 component (dihydrolipoyllysine-residue acetyltransferase): aceF. Alternatively: 2 Reduced ferredoxin + Acetyl-CoA + CO2 + 2 H+ <=> 2 Oxidized ferredoxin + Pyruvate + CoA (R01196, EC 1.2.7.11). Catalysed by 2-oxoglutarate/2-oxoacid ferredoxin oxidoreductase subunit alpha: LP6_0935; 2-oxoglutarate/2-oxoacid ferredoxin oxidoreductase subunit beta: korB.
4) Enzyme N6-(dihydrolipoyl)lysine <=> Enzyme N6-(lipoyl)lysine. Reaction R07618 (lpdA), as in step 6 of reaction sequence 1.

[Further reactions]
Pyruvate => Oxaloacetate. ATP + Pyruvate + HCO3- <=> ADP + Orthophosphate + Oxaloacetate (R00344, EC 6.4.1.1). Catalysed by pyruvate carboxylase subunit A: LP6_2696; pyruvate carboxylase subunit B: LP6_0457.

This pathway is Citrate cycle (TCA cycle) - Legionella pneumophila subsp. pneumophila Thunder Bay.
KEGG pathway lpm00020
Class: Metabolism > Carbohydrate metabolism

[Modules complete in this genome]
Citrate cycle, first carbon oxidation, oxaloacetate => 2-oxoglutarate (M00010)
Citrate cycle, second carbon oxidation, 2-oxoglutarate => oxaloacetate (M00011)
Citrate cycle (TCA cycle, Krebs cycle) (M00009)
Pyruvate oxidation, pyruvate => acetyl-CoA (M00307)
Methylcitrate cycle (M00982)
